Pantothenate and CoA biosynthesis in Aerococcus urinae
Subsystem of KBase model GCF_001543175.1, a genome-scale metabolic model of Aerococcus urinae. It holds 11 reactions and 6 genes.
The model file names no subsystems; reactions are grouped by the subsystem or pathway that their identifiers have in BiGG, VMH, KEGG or MetaCyc, so a group may be only a fragment of its pathway.

1. CoA:apo-[acyl-carrier-protein] pantetheinephosphotransferase, EC 2.7.8.-, 2.7.8.7
   CoA + apo-ACP <=> Adenosine 3-5-bisphosphate + ACP  (cytosol)
   Genes: acpS [AWM73_RS07200]
   KEGG R01625

2. ATP:pantothenate 4'-phosphotransferase, EC 2.7.1.33
   ATP + PAN <=> ADP + H+ + 4-phosphopantothenate  (cytosol)
   Genes: coaA [AWM73_RS03730]
   KEGG R03018

3. (R)-4'-Phosphopantothenate:L-cysteine ligase, EC 6.3.2.5
   CTP + L-Cysteine + 4-phosphopantothenate => PPi + CMP + 2 H+ + (R)-4'-Phosphopantothenoyl-L-cysteine  (cytosol)
   Genes: coaBC [AWM73_RS01920]
   KEGG R04231

4. N-[(R)-4'-Phosphopantothenoyl]-L-cysteine carboxy-lyase, EC 4.1.1.36
   H+ + (R)-4'-Phosphopantothenoyl-L-cysteine => CO2 + Phosphopantetheine  (cytosol)
   Genes: coaBC [AWM73_RS01920]
   KEGG R03269

5. ATP:pantetheine-4'-phosphate adenylyltransferase, EC 2.7.7.3
   ATP + Phosphopantetheine <=> PPi + Dephospho-CoA  (cytosol)
   Genes: coaD [AWM73_RS01700]
   KEGG R03035

6. ATP:dephospho-CoA 3'-phosphotransferase, EC 2.7.1.24
   ATP + Dephospho-CoA => ADP + CoA + H+  (cytosol)
   Genes: coaE [AWM73_RS02510]
   KEGG R00130

7. (R)-4'-Phosphopantothenate:L-cysteine ligase, EC 6.3.2.5, 6.3.2.51
   ATP + L-Cysteine + 4-phosphopantothenate => PPi + AMP + 2 H+ + (R)-4'-Phosphopantothenoyl-L-cysteine  (cytosol)
   Genes: coaBC [AWM73_RS01920]
   KEGG R04230

8. (R)-Pantoate:NADP+ 2-oxidoreductase, EC 1.1.1.169
   NADP + Pantoate <=> NADPH + H+ + 2-Dehydropantoate  (cytosol)
   Genes: AWM73_RS07355
   KEGG R02472

9. 2,3-Dihydroxy-3-methylbutanoate:NADP+ oxidoreductase (isomerizing), EC 1.1.1.86
   NADPH + H+ + ALCTT => NADP + 2,3-Dihydroxy-isovalerate  (cytosol)
   KEGG R03051

10. 2,3-Dihydroxy-3-methylbutanoate hydro-lyase, EC 4.2.1.9
   2,3-Dihydroxy-isovalerate => H2O + 3-Methyl-2-oxobutanoate  (cytosol)
   KEGG R01209

11. 5,10-Methylenetetrahydrofolate:3-methyl-2-oxobutanoate hydroxymethyltransferase, EC 2.1.2.11
   H2O + 3-Methyl-2-oxobutanoate + 5-10-Methylenetetrahydrofolate => Tetrahydrofolate + 2-Dehydropantoate  (cytosol)
   KEGG R01226